One subsystem of PSTv4 (gregmedlock/psy_recon), a genome-scale metabolic model of an organism or community that the file does not name: 12 reactions and 10 genes.
The model file names no subsystems; reactions are grouped by the subsystem or pathway that their identifiers have in BiGG, VMH, KEGG or MetaCyc, so a group may be only a fragment of its pathway.

1. 5-aminolevulinate hydro-lyase (adding 5-aminolevulinate and cyclizing; porphobilinogen-forming), EC 4.2.1.24
   2 5-Aminolevulinate → H+ + Porphobilinogen + 2 H2O  (cytosol)
   Genes: PSPTO_5251

2. porphobilinogen:(4-[2-carboxyethyl]-3-[carboxymethyl]pyrrol-2-yl)methyltransferase (hydrolysing), EC 2.5.1.61, 4.3.1.8
   H2O + 4 Porphobilinogen → 4 NH3 + Hydroxymethylbilane  (cytosol)
   Genes: PSPTO_0128

3. Hydroxymethylbilane hydro-lyase(cyclizing), EC 4.2.1.75
   Hydroxymethylbilane ⇌ UroporphyrinogenIII + H2O  (cytosol)
   Genes: PSPTO_0129

4. Uroporphyrinogen-III carboxy-lyase, EC 4.1.1.37
   4 H+ + UroporphyrinogenIII ⇌ CoproporphyrinogenIII + 4 CO2  (cytosol)
   Genes: PSPTO_5118

5. Coproporphyrinogen:oxygen oxidoreductase(decarboxylating), EC 1.3.3.3
   O2 + 2 H+ + CoproporphyrinogenIII ⇌ ProtoporphyrinogenIX + 2 H2O + 2 CO2  (cytosol)
   Genes: PSPTO_0170

6. coproporphyrinogen-III:S-adenosyl-L-methionine oxidoreductase(decarboxylating), EC 1.3.98.3, 1.3.99.22
   2 S-Adenosyl-L-methionine + CoproporphyrinogenIII ⇌ 2 L-Methionine + 2 5'-Deoxyadenosine + 2 CO2 + ProtoporphyrinogenIX  (cytosol)
   Genes: PSPTO_1993

7. S-Adenosyl-L-methionine:uroporphyrin-III C-methyltransferase, EC 4.99.1.4
   Siroheme + 2 H+ ⇌ Sirohydrochlorin + Fe2+  (cytosol)
   Genes: PSPTO_3344

8. S-Adenosyl-L-methionine:uroporphyrin-III C-methyltransferase, EC 1.3.1.76
   Precorrin 2 + NAD ⇌ NADH + 2 H+ + Sirohydrochlorin  (cytosol)
   Genes: PSPTO_3344

9. protoheme ferro-lyase (protoporphyrin-forming), EC 4.99.1.1
   Protoporphyrin + Fe2+ ⇌ Heme + 2 H+  (cytosol)
   Genes: PSPTO_1128

10. Uroporphyrinogen I carboxy-lyase, EC 4.1.1.37
   UroporphyrinogenI + 4 H+ ⇌ CoproporphyrinogenI + 4 CO2  (cytosol)
   Genes: PSPTO_5118

11. adenosylcobyric acid synthase (glutamine-hydrolysing), EC 6.3.5.10
   Adenosyl cobyrinate diamide + 4 H2O + 4 ATP + 4 L-Glutamine ⇌ Adenosylcobyric acid + 4 ADP + 4 Phosphate + 4 L-Glutamate + 4 H+  (cytosol)
   Genes: PSPTO_1713

12. L-glutamate-semialdehyde: NADP+ oxidoreductase(L-glutamyl-tRNA(Glu)-forming), EC 1.2.1.70
   L-Glutamyl-tRNA-Glu + NADPH + H+ ⇌ L-Glutamate1-semialdehyde + tRNA-Glu + NADP  (cytosol)
   Genes: PSPTO_1108

Genes: PSPTO_5251, PSPTO_0128, PSPTO_1128, PSPTO_3344, PSPTO_0129, PSPTO_5118, PSPTO_0170, PSPTO_1713, PSPTO_1993, PSPTO_1108

Subsystem: Porphyrin and chlorophyll metabolism